Path2Models BMID000000142653: Methane metabolism
Organism: Mycobacterium tuberculosis H37Rv
28 reactions and 40 genes.
The model assigns no subsystems; reactions are grouped by the KEGG pathway of their KEGG reaction, so a group may be only a fragment of its pathway. Arrows are two-way because the pipeline did not curate directions.

1. D-fructose-1,6-bisphosphate D-glyceraldehyde-3-phosphate-lyase (glycerone-phosphate-forming), EC 4.1.2.13
   D-fructofuranose 1,6-bisphosphate(4-) <-> D-glyceraldehyde 3-phosphate + glycerone phosphate  (intracellular)
   Genes: RVBD_0363c

2. ATP:D-fructose-6-phosphate 1-phosphotransferase, EC 2.7.1.11
   H(+) + D-fructofuranose 1,6-bisphosphate(4-) + ADP <-> ATP + beta-D-fructofuranose 6-phosphate(2-)  (intracellular)
   Genes: RVBD_2029c or RVBD_3010c or RVBD_1099c

3. D-Fructose-1,6-bisphosphate 1-phosphohydrolase, EC 3.1.3.11
   H2O + D-fructofuranose 1,6-bisphosphate(4-) <-> beta-D-fructofuranose 6-phosphate(2-) + phosphate  (intracellular)
   Genes: RVBD_1099c or RVBD_2029c or RVBD_3010c

4. (S)-malate:NAD+ oxidoreductase, EC 1.1.1.299, 1.1.1.37, 1.1.1.38
   H(+) + NADH(2-) + oxaloacetate <-> NAD(+) + (S)-malate  (intracellular)
   Genes: RVBD_1240

5. 3-Phospho-D-glycerate:NAD+ 2-oxidoreductase, EC 1.1.1.95
   H(+) + NADH(2-) + 3-phospho-hydroxypyruvate <-> 3-phospho-D-glycerate + NAD(+)  (intracellular)
   Genes: RVBD_0728c or RVBD_2996c

6. 2-Phospho-D-glycerate 2,3-phosphomutase, EC 5.4.2.1, 5.4.2.4
   3-phospho-D-glycerate <-> 2-phospho-D-glycerate  (intracellular)
   Genes: RVBD_0489 or RVBD_2228c or RVBD_2419c or RVBD_3214 or RVBD_3837c

7. 2-phospho-D-glycerate hydro-lyase (phosphoenolpyruvate-forming), EC 4.2.1.11
   H2O + phosphoenolpyruvate <-> 2-phospho-D-glycerate  (intracellular)
   Genes: RVBD_1023

8. S-(hydroxymethyl)glutathione dehydrogenase, EC 1.-.-.-, 1.1.1.284
   H(+) + NADH(2-) + S-formylglutathionate(1-) <-> S-(hydroxymethyl)glutathione(1-) + NAD(+)  (intracellular)
   Genes: RVBD_0761c or RVBD_3086

9. methanol:NAD+ oxidoreductase, EC 1.1.1.244
   H(+) + NADH(2-) + formaldehyde <-> methanol + NAD(+)  (intracellular)
   Genes: RVBD_1908c

10. Methanol:oxygen oxidereductase, EC 1.1.3.13
   hydrogen peroxide + formaldehyde <-> methanol + dioxygen  (intracellular)
   Genes: RVBD_1908c

11. methanol:ferricytochrome-c oxidoreductase, EC 1.1.2.7
   2 H(+) + 2 ferrocytochrome c + formaldehyde <-> methanol + 2 ferricytochrome c  (intracellular)
   Genes: RVBD_1908c

12. 3-Phosphoserine:2-oxoglutarate aminotransferase, EC 2.6.1.52
   2-oxoglutarate + O-phospho-L-serine <-> 3-phospho-hydroxypyruvate + L-glutamate  (intracellular)
   Genes: RVBD_0884c

13. L-glutamate:coenzyme F420-0 ligase (GDP-forming), EC 6.3.2.31
   H(+) + F420-0(2-) + GTP + L-glutamate <-> H(+) + coenzyme F420-1(3-) + GDP(2-) + phosphate  (intracellular)
   Genes: RVBD_3262

14. L-glutamate:coenzyme F420-1 ligase (GDP-forming), EC 6.3.2.34
   H(+) + coenzyme F420-1(3-) + GTP + L-glutamate <-> H(+) + GDP(2-) + coenzyme gamma-F420-2(4-) + phosphate  (intracellular)
   Genes: RVBD_3262

15. O-phospho-L-serine phosphohydrolase, EC 3.1.3.2, 3.1.3.26, 3.1.3.3, 3.1.3.8
   H2O + O-phospho-L-serine <-> L-serine + phosphate  (intracellular)
   Genes: RVBD_3042c

16. 5,10-Methylenetetrahydrofolate:glycine hydroxymethyltransferase, EC 2.1.2.1
   (6R)-5,10-methylenetetrahydrofolate + H2O + glycine <-> L-serine + (6S)-5,6,7,8-tetrahydrofolate  (intracellular)
   Genes: RVBD_0070c or RVBD_1093 or RVBD_2211c

17. 5,10-methylenetetrahydromethanopterin:glycine hydroxymethyltransferase, EC 2.1.2.-, 2.1.2.1
   H2O + glycine + 5,10-methylenetetrahydromethanopterin(3-) <-> L-serine + 5,6,7,8-tetrahydromethanopterin(3-)  (intracellular)
   Genes: RVBD_0070c or RVBD_1093

18. carbon monoxide dehydrogenase/acetyl-CoA synthase (CODH/ACS), EC 1.2.7.4, 1.2.99.2, 2.1.1.245, 2.3.1.-, 2.3.1.169
   H(+) + acetyl-CoA(4-) + 5,6,7,8-tetrahydromethanopterin(3-) <-> CoA + 5-methyl-5,6,7,8-tetrahydromethanopterin + carbon monoxide(1+)  (intracellular)
   Genes: RVBD_0373c or RVBD_0374c or RVBD_0375c

19. carbon-monoxide,water:ferredoxin oxidoreductase, EC 1.2.7.4
   CO(2) + reduced ferredoxin <-> oxidized ferredoxin + H2O + carbon monoxide(1+)  (intracellular)
   Genes: RVBD_0373c or RVBD_0374c or RVBD_0375c

20. pyruvate:ferredoxin 2-oxidoreductase (CoA-acetylating), EC 1.2.7.-, 1.2.7.1
   H(+) + CO(2) + reduced ferredoxin + acetyl-CoA(4-) <-> CoA + oxidized ferredoxin + pyruvate  (intracellular)
   Genes: RVBD_0462 or RVBD_0794c or RVBD_0843 or RVBD_2241 or RVBD_2495c or RVBD_2496c or RVBD_2497c or RVBD_3303c

21. ATP:pyruvate,water phosphotransferase, EC 2.7.9.2
   H2O + pyruvate + ATP <-> 2 H(+) + AMP + phosphoenolpyruvate + phosphate  (intracellular)
   Genes: RVBD_1617

22. phosphate:oxaloacetate carboxy-lyase (adding phosphate;phosphoenolpyruvate-forming), EC 4.1.1.31
   H(+) + oxaloacetate + phosphate <-> CO(2) + H2O + phosphoenolpyruvate  (intracellular)
   Genes: RVBD_0211

23. L-Serine:glyoxylate aminotransferase, EC 2.6.1.45
   L-serine + glyoxylate <-> glycine + 3-hydroxypyruvate  (intracellular)
   Genes: RVBD_0070c or RVBD_1093

24. acetyl-CoA:phosphate acetyltransferase, EC 2.3.1.8
   CoA + acetyl phosphate(2-) <-> acetyl-CoA(4-) + phosphate  (intracellular)
   Genes: RVBD_0408

25. Acetate:CoA ligase (AMP-forming), EC 6.2.1.1
   diphosphate(3-) + AMP + acetyl-CoA(4-) <-> CoA + acetate + ATP  (intracellular)
   Genes: RVBD_3667

26. ATP:acetate phosphotransferase, EC 2.7.2.1, 2.7.2.15
   acetyl phosphate(2-) + ADP <-> acetate + ATP  (intracellular)
   Genes: RVBD_0409

27. (2S)-lactyl-2-diphospho-5'-guanosine:7,8-didemethyl-8-hydroxy-5-deazariboflavin lactylphosphotransferase, EC 2.7.8.28
   H(+) + GMP(3-) + F420-0(2-) <-> 7,8-didemethyl-8-hydroxy-5-deazariboflavin + L-lactyl-2-diphospho-5'-guanosine  (intracellular)
   Genes: RVBD_3261

28. GTP:2-phospho-L-lactate guanylyltransferase, EC 2.7.7.68
   H(+) + (2S)-2-phospholactate + GTP <-> diphosphate(3-) + L-lactyl-2-diphospho-5'-guanosine  (intracellular)
   Genes: RVBD_2983